Histidine metabolism in an organism or community that the file does not name
Subsystem of GEM_ADVE_OB3b_pMMO_DC (junwony/OB3b_GEM), a genome-scale metabolic model of an organism or community that the file does not name. It holds 12 reactions and 15 genes.
The model file names no subsystems; reactions are grouped by the subsystem or pathway that their identifiers have in BiGG, VMH, KEGG or MetaCyc, so a group may be only a fragment of its pathway.

reaction | equation | compartment | EC | gene rule | PMID
rxn02320_c0: 5-Amino-2-oxopentanoate:2-oxoglutarate aminotransferase | 2-Oxoglutarate + L-histidinol-phosphate <=> L-Glutamate + imidazole acetol-phosphate | cytosol | 2.6.1.9 | ADVE02_v2_13657 and ADVE02_v2_13277 | -
rxn00375_c0: N-Formyl-L-glutamate amidohydrolase | H2O + N-Formyl-L-glutamate <=> L-Glutamate + Formate | cytosol | 3.5.1.68 | ADVE02_v2_10457 | -
rxn00789_c0: 1-(5-phospho-D-ribosyl)-ATP:diphosphate phospho-alpha-D-ribosyl-transferase | ATP + PRPP => PPi + H+ + Phosphoribosyl-ATP | cytosol | 2.4.2.17 | ADVE02_v2_10098 or ADVE02_v2_10099 | -
rxn02834_c0: Phosphoribosyl-ATP pyrophosphohydrolase | H2O + Phosphoribosyl-ATP => PPi + 2 H+ + Phosphoribosyl-AMP | cytosol | 3.6.1.31 | ADVE02_v2_13552 and ADVE02_v2_10893 | -
rxn02835_c0: 1-(5-phospho-D-ribosyl)-AMP 1,6-hydrolase | H2O + Phosphoribosyl-AMP <=> phosphoribosylformiminoaicar-phosphate | cytosol | 3.5.4.19 | ADVE02_v2_13552 and ADVE02_v2_10893 | -
rxn03175_c0: N-(5'-Phospho-D-ribosylformimino)-5-amino-1- (5''-phospho-D-ribosyl)-4-imidazolecarboxamide ketol-isomerase | H+ + phosphoribosylformiminoaicar-phosphate <=> phosphoribulosylformimino-AICAR-phosphate | cytosol | 5.3.1.16 | ADVE02_v2_13556 | -
rxn03135_c0: Imidazole-glycerol-3-phosphate synthase | L-Glutamine + phosphoribulosylformimino-AICAR-phosphate => L-Glutamate + 2 H+ + D-erythro-imidazol-glycerol-phosphate + AICAR | cytosol | 4.3.2.10, 2.4.2.-, 4.1.3.- | ADVE02_v2_13557 and ADVE02_v2_13553 | -
rxn02473_c0: D-erythro-1-(Imidazol-4-yl)glycerol 3-phosphate hydro-lyase | D-erythro-imidazol-glycerol-phosphate => H2O + imidazole acetol-phosphate | cytosol | 4.2.1.19 | ADVE02_v2_13559 | -
rxn02160_c0: L-Histidinol-phosphate phosphohydrolase | H2O + L-histidinol-phosphate => Phosphate + L-Histidinol | cytosol | 3.1.3.15 | ADVE02_v2_10456 | -
rxn02159_c0: L-Histidinol:NAD+ oxidoreductase | NAD + L-Histidinol <=> NADH + H+ + L-Histidinal | cytosol | 1.1.1.23 | ADVE02_v2_10528 | -
rxn00863_c0: L-Histidinal:NAD+ oxidoreductase | H2O + NAD + L-Histidinal => NADH + 2 H+ + L-Histidine | cytosol | 1.1.1.23 | ADVE02_v2_10528 | -
rxn02853_c0: Imidazole acetaldehyde:NAD+ oxidoreductase | H2O + NAD + Imidazole acetaldehyde => NADH + 2 H+ + 4-Imidazoleacetate | cytosol | 1.2.1.3 | ADVE02_v2_12734 and ADVE02_v2_12055 | -